One subsystem of SRR9221899.asm1 (Gibbons-Lab/2021_microbiome_course_data), a genome-scale metabolic model of an organism or community that the file does not name: 11 reactions and 10 genes.
The model file names no subsystems; reactions are grouped by the subsystem or pathway that their identifiers have in BiGG, VMH, KEGG or MetaCyc, so a group may be only a fragment of its pathway.

reaction | equation | compartment | EC | gene rule | PMID
AAAN | Acetaldehyde + Acetyl-CoA + H+ + NADH <=> S-acetoin + CoA + NAD+ | cytosol | - | - | -
Alcohol dehydrogenase (butanol) NADP depnedent | Butanol + NADP+ => Butanal + H+ + NADPH | cytosol | 1.1.1.-, 1.1.1.1, 1.1.1.188, 1.1.1.2, 1.1.1.21 | k79_43_14 | -
Butanol synthase | Butanal + H+ + NADH <=> 1-Butanol + NAD+ | cytosol | 1.1.1.- | k79_111_17 or k79_42_17 or k79_43_14 or k79_76_32 or k79_83_69 or k79_93_3 | -
Butanol synthase (NADPH) | Butanal + H+ + NADPH => 1-Butanol + NADP+ | cytosol | 1.1.1.-, 1.1.1.1, 1.1.1.188, 1.1.1.2, 1.1.1.21 | k79_71_55 or k79_76_32 | -
BNOCA | Butanoyl-CoA + H+ + NADPH => Butanal + CoA + NADP+ | cytosol | - | k79_76_32 | -
Butyryl-coA reductase (NADH) | Butanoyl-CoA + H+ + NADH => Butanal + CoA + NAD+ | cytosol | 1.2.1.10, 1.2.1.57, 1.2.1.87 | k79_76_32 | -
HCO3 equilibration reaction | CO2 + H2O <=> H+ + Bicarbonate | cytosol | 4.2.1.1 | k79_92_54 (can also be spontaneous) | -
Phosphate butyryltransferase | Butanoyl-CoA + Phosphate <=> Butanoyl phosphate + CoA | cytosol | 2.3.1.19 | k79_92_28 | -
ACTD_1 | Diacetyl + NADH + H+ => R Acetoin + NAD+ | cytosol | - | k79_100_226 | -
Acetoin dehydrogenase | R Acetoin + NADP+ => Diacetyl + H+ + NADPH | cytosol | - | - | -
SAOR | Diacetyl + NADH + H+ => S-acetoin + NAD+ | cytosol | - | k79_100_226 | -

Genes: k79_100_226, k79_43_14, k79_76_32, k79_111_17, k79_42_17, k79_83_69, k79_93_3, k79_71_55, k79_92_54, k79_92_28

Subsystem: Butanoate metabolism